ST32122_grampos_2022gapclosed (jeremymchacon/comets_protocols): Glyoxylate Metabolism
Organism: an organism or community that the file does not name
4 reactions and 4 genes.
The model file names no subsystems; reactions are grouped by the subsystem or pathway that their identifiers have in BiGG, VMH, KEGG or MetaCyc, so a group may be only a fragment of its pathway.

- 2 Glyoxylate + H+ -> 2-Hydroxy-3-oxopropanoate + CO2 in the cytosol. Glyoxalate carboligase (EC 4.1.1.47), encoded by G_ST2767714881 or ST2767718750.
- ATP + (R)-Glycerate -> 3-Phospho-D-glycerate + ADP + H+ in the cytosol. Glycerate kinase (EC 2.7.1.31), encoded by ST2767714693.
- Glyoxylate + H+ + NADH -> Glycolate + NAD+ in the cytosol. Glycolate dehydrogenase (NAD) (EC 1.1.1.79), encoded by ST2767713584.
- ATP + CoA + Oxalate -> AMP + Oxalyl-CoA + Diphosphate in the cytosol. OXACOAL (EC 6.2.1.8), no gene assigned.